acrylonitrile degradation I in an organism or community that the file does not name
Subsystem of MGYG000316505.gff (ParkinsonLab/ChickenGIT_modeling), a genome-scale metabolic model of an organism or community that the file does not name. It holds 7 reactions and 1 gene.

1. Acetamide amidohydrolase (rxn00231_c0), EC 3.5.1.4
   H2O + Acetamide → NH3 + Acetate  (cytosol)
   Genes: MGYG000316505_3_18617_17217

2. 2-phenylacetamide amidohydrolase (rxn01843_c0), EC 3.5.1.4
   H2O + H+ + 2-Phenylacetamide → NH3 + PACT  (cytosol)
   Genes: MGYG000316505_3_18617_17217

3. Indole-3-acetamide amidohydrolase (rxn02222_c0), EC 3.5.1.4
   H2O + Indole-3-acetamide → NH3 + Indoleacetate  (cytosol)
   Genes: MGYG000316505_3_18617_17217

4. 4-Guanidinobutanamide amidohydrolase (rxn02275_c0), EC 3.5.1.4
   H2O + 4-Guanidinobutanamide → NH3 + 4-Guanidinobutanoate  (cytosol)
   Genes: MGYG000316505_3_18617_17217

5. AMID5 (rxn03839_c0), EC 3.5.1.4
   H2O + Acrylamide → NH3 + Acrylate  (cytosol)
   Genes: MGYG000316505_3_18617_17217

6. Acylamide aminohydrolase (rxn03869_c0), EC 3.5.1.4
   H2O + Benzamide → NH3 + Benzoate  (cytosol)
   Genes: MGYG000316505_3_18617_17217

7. Monocarboxylic acid amide amidohydrolase (rxn06522_c0), EC 3.5.1.4
   H2O + Monocarboxylic acid amide → NH3 + Carboxylic acid  (cytosol)
   Genes: MGYG000316505_3_18617_17217